One subsystem of Gut microbiome atlas model msp_0527, a genome-scale metabolic model of [Clostridium] sp. CAG:307 (metagenomic species pangenome msp_0527): 13 reactions.
The model file names no subsystems; reactions are grouped by the subsystem or pathway that their identifiers have in BiGG, VMH, KEGG or MetaCyc, so a group may be only a fragment of its pathway.

- UDP-glucose ⇌ UDP-galactose in the cytosol. UDPglucose 4-epimerase (EC 5.1.3.2), no gene assigned.
- UDP-galactose ⇌ UDP-D-galacto-1,4-furanose in the cytosol. UDP-D-galactopyranose furanomutase (EC 5.4.99.9), no gene assigned.
- UDP-glucose + D-Galactose 1-phosphate ⇌ UDP-galactose + Glucose-1-phosphate in the cytosol. UDPglucose:alpha-D-galactose-1-phosphate uridylyltransferase (EC 2.7.7.12), no gene assigned.
- H2O + Galactosylglycerol → Glycerol + Galactose in the cytosol. Galactosylglycerol galactohydrolase (EC 3.2.1.22), no gene assigned.
- H2O + Galactinol → Galactose + L-Inositol in the cytosol. 1-alpha-D-Galactosyl-myo-inositol galactohydrolase (EC 3.2.1.22), no gene assigned.
- H2O + Epimelibiose → Galactose + D-Mannose in the cytosol. Epimelibiose galactohydrolase (EC 3.2.1.22), no gene assigned.
- H2O + Melibiitol → Galactose + Sorbitol in the cytosol. Melibiitol galactohydrolase (EC 3.2.1.22), no gene assigned.
- 6-Phospho-D-galactose ⇌ D-Tagatose 6-phosphate in the cytosol. D-Galactose 6-phosphate ketol-isomerase (EC 5.3.1.26), no gene assigned.
- ATP + D-Tagatose 6-phosphate → ADP + D-Tagatose 1,6-biphosphate in the cytosol. ATP:D-tagatose-6-phosphate 1-phosphotransferase (EC 2.7.1.11, 2.7.1.144, 2.7.1.145, 2.7.1.56), no gene assigned.
- H2O + Stachyose → Galactose + Melitose in the cytosol. a-galactosidase (stachyose) (EC 3.2.1.22), no gene assigned.
- H2O + Melitose → Sucrose + Galactose in the cytosol. Raffinose galactohydrolase (EC 3.2.1.22), no gene assigned.
- H2O + Manninotriose → Galactose + Melibiose in the cytosol. rxn03838 (EC 3.2.1.22), no gene assigned.
- H2O + Melibiose → D-Glucose + Galactose in the cytosol. alpha-D-Glucoside glucohydrolase (EC 3.2.1.20, 3.2.1.22), no gene assigned.

Subsystem: Galactose metabolism